Transport, periplasmatic in Acinetobacter baumannii AB 2008 23 01 01 7 (part 1 of 2)
Subsystem of AGORA2 Acinetobacter baumannii AB 2008 23 01 01 7, a genome-scale metabolic model of Acinetobacter baumannii AB 2008 23 01 01 7, version 2.01. It holds 308 reactions.

1. 2-Hydroxyphenylacetate diffusion extracellular to periplasm
   2-Hydroxyphenylacetate [extracellular space] ⇌ 2-Hydroxyphenylacetate [periplasm]

2. 2-Hydroxyphenylacetate transport in via proton symport reversible, periplasmatic
   2-Hydroxyphenylacetate [periplasm] + H+ [periplasm] ⇌ 2-Hydroxyphenylacetate [cytosol] + H+ [cytosol]

3. 4-Aminobutanoate diffusion extracellular to periplasm
   4-Aminobutanoate [extracellular space] ⇌ 4-Aminobutanoate [periplasm]

4. Transport of 4-Aminobutyrate  via Proton Symport, Reversible, periplasmatic
   4-Aminobutanoate [periplasm] + H+ [periplasm] ⇌ 4-Aminobutanoate [cytosol] + H+ [cytosol]

5. 4-hydroxyphenylacetate diffusion extracellular to periplasm
   4-hydroxyphenylacetate [extracellular space] ⇌ 4-hydroxyphenylacetate [periplasm]

6. hydroxyphenylacetate transport in via proton symporter, periplasmatic
   4-hydroxyphenylacetate [periplasm] + H+ [periplasm] ⇌ 4-hydroxyphenylacetate [cytosol] + H+ [cytosol]

7. 7-Aminoclonazepam diffusion extracellular to periplasm
   7-Aminoclonazepam [extracellular space] ⇌ 7-Aminoclonazepam [periplasm]

8. 7-Aminoclonazepam transport, reversible, hypothetical reaction, periplasmatic
   7-Aminoclonazepam [periplasm] ⇌ 7-Aminoclonazepam [cytosol]

9. acetoacetate diffusion extracellular to periplasm
   Acetoacetate [extracellular space] ⇌ Acetoacetate [periplasm]

10. Acetoacetate Transport via Proton Symport, periplasmatic
   Acetoacetate [periplasm] + H+ [periplasm] ⇌ Acetoacetate [cytosol] + H+ [cytosol]

11. acetaldehyde diffusion extracellular to periplasm
   Acetaldehyde [extracellular space] ⇌ Acetaldehyde [periplasm]

12. Acetaldehyde Reversible Transport, periplasmatic
   Acetaldehyde [periplasm] ⇌ Acetaldehyde [cytosol]

13. N-acetyl-D-glucosamine diffusion extracellular to periplasm
   N-acetyl-D-glucosamine [extracellular space] ⇌ N-acetyl-D-glucosamine [periplasm]

14. N-Acetyl-D-glucosamine transport via PEP:Pyr PTS, periplasmatic
   N-acetyl-D-glucosamine [periplasm] + Phosphoenolpyruvate [cytosol] → N-acetyl-D-glucosamine 6-phosphate(2-) [cytosol] + Pyruvate [cytosol]

15. acetate diffusion extracellular to periplasm
   Acetate [extracellular space] ⇌ Acetate [periplasm]

16. acetate transporter, periplasmatic
   Acetate [periplasm] ⇌ Acetate [cytosol]

17. Adenine diffusion extracellular to periplasm
   Adenine [extracellular space] ⇌ Adenine [periplasm]

18. Adenosylcobalamin diffusion extracellular to periplasm
   Adenosylcobalamin [extracellular space] ⇌ Adenosylcobalamin [periplasm]

19. Adenosylcobalamin transport via ABC system, periplasmatic
   Adenosylcobalamin [periplasm] + ATP [cytosol] + H2O [cytosol] → Adenosylcobalamin [cytosol] + ADP [cytosol] + H+ [cytosol] + phosphate [cytosol]

20. 2-Oxoglutarate diffusion extracellular to periplasm
   2-Oxoglutarate [extracellular space] ⇌ 2-Oxoglutarate [periplasm]

21. 2-oxoglutarate reversible transport via symport, periplasmatic
   2-Oxoglutarate [periplasm] + H+ [periplasm] ⇌ 2-Oxoglutarate [cytosol] + H+ [cytosol]

22. L-alanyl-L-aspartate diffusion extracellular to periplasm
   L-alanyl-L-aspartate [extracellular space] ⇌ L-alanyl-L-aspartate [periplasm]

23. L-alanyl-L-aspartate transport via ABC system, periplasmatic
   L-alanyl-L-aspartate [periplasm] + ATP [cytosol] + H2O [cytosol] → ADP [cytosol] + L-alanyl-L-aspartate [cytosol] + H+ [cytosol] + phosphate [cytosol]

24. L-alanyl-L-glutamine diffusion extracellular to periplasm
   L-alanyl-L-glutamine [extracellular space] ⇌ L-alanyl-L-glutamine [periplasm]

25. L-alanyl-L-glutamine transport via ABC system, periplasmatic
   L-alanyl-L-glutamine [periplasm] + ATP [cytosol] + H2O [cytosol] → ADP [cytosol] + L-alanyl-L-glutamine [cytosol] + H+ [cytosol] + phosphate [cytosol]

26. L-alanyl-L-glutamate diffusion extracellular to periplasm
   L-alanyl-L-glutamate [extracellular space] ⇌ L-alanyl-L-glutamate [periplasm]

27. L-alanyl-L-glutamate transport via ABC system, periplasmatic
   L-alanyl-L-glutamate [periplasm] + ATP [cytosol] + H2O [cytosol] → ADP [cytosol] + L-alanyl-L-glutamate [cytosol] + H+ [cytosol] + phosphate [cytosol]

28. L-alanylglycine diffusion extracellular to periplasm
   L-alanylglycine [extracellular space] ⇌ L-alanylglycine [periplasm]

29. L-alanylglycine transport via ABC system, periplasmatic
   L-alanylglycine [periplasm] + ATP [cytosol] + H2O [cytosol] → ADP [cytosol] + L-alanylglycine [cytosol] + H+ [cytosol] + phosphate [cytosol]

30. L-alanyl-L-histidine diffusion extracellular to periplasm
   L-alanyl-L-histidine [extracellular space] ⇌ L-alanyl-L-histidine [periplasm]

31. L-alanyl-L-histidine transport via ABC system, periplasmatic
   L-alanyl-L-histidine [periplasm] + ATP [cytosol] + H2O [cytosol] → ADP [cytosol] + L-alanyl-L-histidine [cytosol] + H+ [cytosol] + phosphate [cytosol]

32. L-alanyl-L-leucine diffusion extracellular to periplasm
   L-alanyl-L-leucine [extracellular space] ⇌ L-alanyl-L-leucine [periplasm]

33. L-alanyl-L-leucine transport via ABC system, periplasmatic
   L-alanyl-L-leucine [periplasm] + ATP [cytosol] + H2O [cytosol] → ADP [cytosol] + L-alanyl-L-leucine [cytosol] + H+ [cytosol] + phosphate [cytosol]

34. L-alanyl-L-threonine diffusion extracellular to periplasm
   L-alanyl-L-threonine [extracellular space] ⇌ L-alanyl-L-threonine [periplasm]

35. L-alanyl-L-threonine transport via ABC system, periplasmatic
   L-alanyl-L-threonine [periplasm] + ATP [cytosol] + H2O [cytosol] → ADP [cytosol] + L-alanyl-L-threonine [cytosol] + H+ [cytosol] + phosphate [cytosol]

36. D-alanine diffusion extracellular to periplasm
   D-alanine [extracellular space] ⇌ D-alanine [periplasm]

37. D-Alanine Transport via Proton Symport, periplasmatic
   D-alanine [periplasm] + H+ [periplasm] ⇌ D-alanine [cytosol] + H+ [cytosol]

38. L-alanine diffusion extracellular to periplasm
   L-alanine [extracellular space] ⇌ L-alanine [periplasm]

39. Transport of Alanine via Pat4, periplasmatic
   L-alanine [periplasm] ⇌ L-alanine [cytosol]

40. L-alanine transport in via proton symport, periplasmatic
   L-alanine [periplasm] + H+ [periplasm] → L-alanine [cytosol] + H+ [cytosol]

41. Alanine-Sodium Symporter, periplasmatic
   L-alanine [periplasm] + Sodium [periplasm] → L-alanine [cytosol] + Sodium [cytosol]

42. Allantoin diffusion extracellular to periplasm
   Allantoin [extracellular space] ⇌ Allantoin [periplasm]

43. Allatoin transport in via proton symport, periplasmatic
   Allantoin [periplasm] + H+ [periplasm] ⇌ Allantoin [cytosol] + H+ [cytosol]

44. 7-Amino Nitrozepam diffusion extracellular to periplasm
   7-Amino Nitrozepam [extracellular space] ⇌ 7-Amino Nitrozepam [periplasm]

45. 7-Amino Nitrozepam transport, reversible, hypothetical reaction, periplasmatic
   7-Amino Nitrozepam [periplasm] ⇌ 7-Amino Nitrozepam [cytosol]

46. Arbutin diffusion extracellular to periplasm
   Arbutin [extracellular space] ⇌ Arbutin [periplasm]

47. arbutin transport via PEP:Pyr PTS, periplasmatic
   Arbutin [periplasm] + Phosphoenolpyruvate [cytosol] → Arbutin 6-phosphate [cytosol] + Pyruvate [cytosol]

48. L-arginine diffusion extracellular to periplasm
   L-arginine [extracellular space] ⇌ L-arginine [periplasm]

49. L arginine transport in via proton symport, periplasmatic
   L-arginine [periplasm] + H+ [periplasm] → L-arginine [cytosol] + H+ [cytosol]

50. Y+Lat2 Utilized Transport, periplasmatic
   L-arginine [periplasm] + Ornithine [cytosol] ⇌ L-arginine [cytosol] + Ornithine [periplasm]

51. ornithine transport via ABC system, periplasmatic, EC 3.6.3.21
   ATP [cytosol] + H2O [cytosol] + Ornithine [periplasm] → ADP [cytosol] + H+ [cytosol] + Ornithine [cytosol] + phosphate [cytosol]

52. Ornithine diffusion extracellular to periplasm
   Ornithine [extracellular space] ⇌ Ornithine [periplasm]

53. L-aspartate diffusion extracellular to periplasm
   L-aspartate [extracellular space] ⇌ L-aspartate [periplasm]

54. L-aspartate transport via ABC system, periplasmatic, EC 3.6.3.21
   L-aspartate [periplasm] + ATP [cytosol] + H2O [cytosol] → ADP [cytosol] + L-aspartate [cytosol] + H+ [cytosol] + phosphate [cytosol]

55. L-aspartate reversible transport via proton symport, periplasmatic
   L-aspartate [periplasm] + H+ [periplasm] ⇌ L-aspartate [cytosol] + H+ [cytosol]

56. Aspartate transport via proton symport (2 H) irreversible, periplasmatic
   L-aspartate [periplasm] + 2 H+ [periplasm] → L-aspartate [cytosol] + 2 H+ [cytosol]

57. (R)-3-hydroxybutyrate diffusion extracellular to periplasm
   (R)-3-hydroxybutyrate [extracellular space] ⇌ (R)-3-hydroxybutyrate [periplasm]

58. Transport of (R)-3-hydroxybutanoate [extraorganism-cytosol](passive), periplasmatic
   (R)-3-hydroxybutyrate [periplasm] ⇌ (R)-3-hydroxybutyrate [cytosol]

59. butanesulfonate diffusion extracellular to periplasm
   butanesulfonate [extracellular space] ⇌ butanesulfonate [periplasm]

60. butanesulfonate transport via ABC system, periplasmatic
   ATP [cytosol] + butanesulfonate [periplasm] + H2O [cytosol] → ADP [cytosol] + butanesulfonate [cytosol] + H+ [cytosol] + phosphate [cytosol]

61. butyrate diffusion extracellular to periplasm
   Butyrate [extracellular space] ⇌ Butyrate [periplasm]

62. Butyrate Transport via Proton Symport, Reversible, periplasmatic
   Butyrate [periplasm] + H+ [periplasm] ⇌ Butyrate [cytosol] + H+ [cytosol]

63. calcium(2+) diffusion extracellular to periplasm, EC 3.6.3.8
   calcium(2+) [extracellular space] ⇌ calcium(2+) [periplasm]

64. Calcium transport via proton antiport, irreversible, periplasmatic
   calcium(2+) [periplasm] + H+ [cytosol] → calcium(2+) [cytosol] + H+ [periplasm]

65. Cob(I)alamin diffusion extracellular to periplasm
   Cob(I)alamin [extracellular space] ⇌ Cob(I)alamin [periplasm]

66. Cob(1)alamin transport via ABC system, periplasmatic, EC 3.6.3.33
   ATP [cytosol] + Cob(I)alamin [periplasm] + H2O [cytosol] → ADP [cytosol] + Cob(I)alamin [cytosol] + H+ [cytosol] + phosphate [cytosol]

67. Cob(II)alamin diffusion extracellular to periplasm
   Cob(II)alamin [extracellular space] ⇌ Cob(II)alamin [periplasm]

68. Cob(II)alamin transport via ABC system, periplasmatic
   ATP [cytosol] + Cob(II)alamin [periplasm] + H2O [cytosol] → ADP [cytosol] + Cob(II)alamin [cytosol] + H+ [cytosol] + phosphate [cytosol]

69. cadmium transport out via ABC system, periplasmatic
   ATP [cytosol] + Cadmium [cytosol] + H2O [cytosol] → ADP [cytosol] + Cadmium [periplasm] + H+ [cytosol] + phosphate [cytosol]

70. cadmium transport out via antiport, reversible, periplasmatic
   Cadmium [cytosol] + H+ [periplasm] + potassium [periplasm] ⇌ Cadmium [periplasm] + H+ [cytosol] + potassium [cytosol]

71. Cadmium diffusion extracellular to periplasm
   Cadmium [extracellular space] ⇌ Cadmium [periplasm]

72. potassium transport via uniport reversible (facilitated diffusion), periplasmatic
   potassium [periplasm] ⇌ potassium [cytosol]

73. potassium proton antiporter irreversible, periplasmatic
   H+ [periplasm] + potassium [cytosol] → H+ [cytosol] + potassium [periplasm]

74. potassium diffusion extracellular to periplasm
   potassium [extracellular space] ⇌ potassium [periplasm]

75. ZN2t4, periplasmatic
   H+ [periplasm] + potassium [periplasm] + Zinc [cytosol] ⇌ H+ [cytosol] + potassium [cytosol] + Zinc [periplasm]

76. Zinc diffusion extracellular to periplasm
   Zinc [extracellular space] ⇌ Zinc [periplasm]

77. zinc transport via ABC system, periplasmatic, EC 3.6.3.5
   ATP [cytosol] + H2O [cytosol] + Zinc [periplasm] → ADP [cytosol] + H+ [cytosol] + phosphate [cytosol] + Zinc [cytosol]

78. L-cysteinylglycine diffusion extracellular to periplasm
   L-cysteinylglycine [extracellular space] ⇌ L-cysteinylglycine [periplasm]

79. L-cysteinylglycine transport via ABC system, periplasmatic
   ATP [cytosol] + L-cysteinylglycine [periplasm] + H2O [cytosol] → ADP [cytosol] + L-cysteinylglycine [cytosol] + H+ [cytosol] + phosphate [cytosol]

80. Chloramphenicol diffusion extracellular to periplasm
   Chloramphenicol [extracellular space] ⇌ Chloramphenicol [periplasm]

81. Chloramphenicol transport, reversible, hypothetical reaction, periplasmatic
   Chloramphenicol [periplasm] ⇌ Chloramphenicol [cytosol]

82. Choline diffusion extracellular to periplasm
   Choline [extracellular space] ⇌ Choline [periplasm]

83. choline transport via proton symport, reversible, periplasmatic
   Choline [periplasm] + H+ [periplasm] ⇌ Choline [cytosol] + H+ [cytosol]

84. Citrate diffusion extracellular to periplasm
   Citrate [extracellular space] ⇌ Citrate [periplasm]

85. iron (III) dicitrate transport via ABC system, periplasmatic
   ATP [cytosol] + 2 Citrate [periplasm] + Fe3+ [periplasm] + H2O [cytosol] → ADP [cytosol] + 2 Citrate [cytosol] + Fe3+ [cytosol] + H+ [cytosol] + phosphate [cytosol]

86. Chloride diffusion extracellular to periplasm
   Chloride [extracellular space] ⇌ Chloride [periplasm]

87. Major Facilitator(MFS) TCDB:2.A.1.14.6, periplasmatic
   Chloride [periplasm] ⇌ Chloride [cytosol]

88. carbon dioxide diffusion extracellular to periplasm
   CO2 [extracellular space] ⇌ CO2 [periplasm]

89. CO2 Transporter via Diffusion, periplasmatic
   CO2 [periplasm] ⇌ CO2 [cytosol]

90. Co2+ diffusion extracellular to periplasm
   Co2+ [extracellular space] ⇌ Co2+ [periplasm]

91. cobalt transport in/out via permease (no H+), periplasmatic
   Co2+ [cytosol] ⇌ Co2+ [periplasm]

92. cytosine diffusion extracellular to periplasm
   cytosine [extracellular space] ⇌ cytosine [periplasm]

93. cytosine transport in via proton symport, periplasmatic
   cytosine [periplasm] + H+ [periplasm] → cytosine [cytosol] + H+ [cytosol]

94. Cu2+ diffusion extracellular to periplasm
   Cu2+ [extracellular space] ⇌ Cu2+ [periplasm]

95. Copper transport via ABC system, periplasmatic
   ATP [cytosol] + Cu2+ [periplasm] + H2O [cytosol] → ADP [cytosol] + Cu2+ [cytosol] + H+ [cytosol] + phosphate [cytosol]

96. Copper export via ATPase, periplasmatic
   ATP [cytosol] + Cu2+ [cytosol] + H2O [cytosol] → ADP [cytosol] + Cu2+ [periplasm] + H+ [cytosol] + phosphate [cytosol]

97. Cyanate diffusion extracellular to periplasm
   Cyanate [extracellular space] ⇌ Cyanate [periplasm]

98. Cyanate transport via proton symport, periplasmatic
   Cyanate [periplasm] + H+ [periplasm] → Cyanate [cytosol] + H+ [cytosol]

99. Clonazepam diffusion extracellular to periplasm
   Clonazepam [extracellular space] ⇌ Clonazepam [periplasm]

100. Clonazepam transport, reversible, hypothetical reaction, periplasmatic
   Clonazepam [periplasm] ⇌ Clonazepam [cytosol]

101. ethanesulfonate diffusion extracellular to periplasm
   ethanesulfonate [extracellular space] ⇌ ethanesulfonate [periplasm]

102. ethanesulfonate transport via ABC system, periplasmatic
   ATP [cytosol] + ethanesulfonate [periplasm] + H2O [cytosol] → ADP [cytosol] + ethanesulfonate [cytosol] + H+ [cytosol] + phosphate [cytosol]

103. ethanol diffusion extracellular to periplasm
   Ethanol [extracellular space] ⇌ Ethanol [periplasm]

104. ethanol reversible transport via proton symport, periplasmatic
   Ethanol [periplasm] + H+ [periplasm] ⇌ Ethanol [cytosol] + H+ [cytosol]

105. Fe2+ diffusion extracellular to periplasm
   Fe2+ [extracellular space] ⇌ Fe2+ [periplasm]

106. iron (II) transport via ABC system, periplasmatic
   ATP [cytosol] + Fe2+ [periplasm] + H2O [cytosol] → ADP [cytosol] + Fe2+ [cytosol] + H+ [cytosol] + phosphate [cytosol]

107. Fe3+ diffusion extracellular to periplasm
   Fe3+ [extracellular space] ⇌ Fe3+ [periplasm]

108. iron (III) transport via ABC system, periplasmatic, EC 3.6.3.30
   ATP [cytosol] + Fe3+ [periplasm] + H2O [cytosol] → ADP [cytosol] + Fe3+ [cytosol] + H+ [cytosol] + phosphate [cytosol]

109. Ferrichrome diffusion extracellular to periplasm
   Ferrichrome [extracellular space] ⇌ Ferrichrome [periplasm]

110. Ferrichrome transport via ABC module, periplasmatic, EC 3.6.3.34
   ATP [cytosol] + Ferrichrome [periplasm] + H2O [cytosol] → ADP [cytosol] + Ferrichrome [cytosol] + H+ [cytosol] + phosphate [cytosol]

111. D-Fructose diffusion extracellular to periplasm
   D-Fructose [extracellular space] ⇌ D-Fructose [periplasm]

112. D-fructose transport via PEP:Pyr PTS, periplasmatic
   D-Fructose [periplasm] + Phosphoenolpyruvate [cytosol] → D-Fructose 1-phosphate [cytosol] + Pyruvate [cytosol]

113. Fumarate diffusion extracellular to periplasm
   Fumarate [extracellular space] ⇌ Fumarate [periplasm]

114. Fumarate transport via proton symport (2 H), periplasmatic
   Fumarate [periplasm] + 2 H+ [periplasm] → Fumarate [cytosol] + 2 H+ [cytosol]

115. Fumarate transport via diffusion, periplasmatic
   Fumarate [cytosol] ⇌ Fumarate [periplasm]

116. D-Galactonate diffusion extracellular to periplasm
   D-Galactonate [extracellular space] ⇌ D-Galactonate [periplasm]

117. D-galactonate transport via proton symport, reversible, periplasmatic
   D-Galactonate [periplasm] + H+ [periplasm] ⇌ D-Galactonate [cytosol] + H+ [cytosol]

118. D-Galactarate diffusion extracellular to periplasm
   D-Galactarate [extracellular space] ⇌ D-Galactarate [periplasm]

119. galactarate transport in via proton symport, periplasmatic
   D-Galactarate [periplasm] + H+ [periplasm] ⇌ D-Galactarate [cytosol] + H+ [cytosol]

120. galactitol diffusion extracellular to periplasm
   galactitol [extracellular space] ⇌ galactitol [periplasm]

121. Galactitol transport via PEP:Pyr PTS, periplasmatic
   galactitol [periplasm] + Phosphoenolpyruvate [cytosol] → Galactitol 1-phosphate [cytosol] + Pyruvate [cytosol]

122. D-Glucosamine diffusion extracellular to periplasm
   D-Glucosamine [extracellular space] ⇌ D-Glucosamine [periplasm]

123. D-glucosamine transport via PEP:Pyr PTS, periplasmatic
   D-Glucosamine [periplasm] + Phosphoenolpyruvate [cytosol] → D-Glucosamine 6-phosphate [cytosol] + Pyruvate [cytosol]

124. glycolaldehyde diffusion extracellular to periplasm
   glycolaldehyde [extracellular space] ⇌ glycolaldehyde [periplasm]

125. Glycoaldehydye reversible transport, periplasmatic
   glycolaldehyde [periplasm] ⇌ glycolaldehyde [cytosol]

126. D-gluconate diffusion extracellular to periplasm
   D-gluconate [extracellular space] ⇌ D-gluconate [periplasm]

127. D-glucarate(2-) diffusion extracellular to periplasm
   D-glucarate(2-) [extracellular space] ⇌ D-glucarate(2-) [periplasm]

128. glucarate transport in via proton symport, periplasmatic
   D-glucarate(2-) [periplasm] + H+ [periplasm] ⇌ D-glucarate(2-) [cytosol] + H+ [cytosol]

129. D-glucose diffusion extracellular to periplasm
   D-glucose [extracellular space] ⇌ D-glucose [periplasm]

130. D-glucose transport via PEP:Pyr PTS, periplasmatic
   D-glucose [periplasm] + Phosphoenolpyruvate [cytosol] → D-Glucose 6-phosphate [cytosol] + Pyruvate [cytosol]

131. L-glutamate diffusion extracellular to periplasm
   L-glutamate [extracellular space] ⇌ L-glutamate [periplasm]

132. L-glutamate transport via ABC system, periplasmatic, EC 3.6.3.21
   ATP [cytosol] + L-glutamate [periplasm] + H2O [cytosol] → ADP [cytosol] + L-glutamate [cytosol] + H+ [cytosol] + phosphate [cytosol]

133. L-glutamate transport via proton symport, reversible, periplasmatic
   L-glutamate [periplasm] + H+ [periplasm] ⇌ L-glutamate [cytosol] + H+ [cytosol]

134. Na+/glutamate symport (reversible), periplasmatic
   L-glutamate [periplasm] + Sodium [periplasm] ⇌ L-glutamate [cytosol] + Sodium [cytosol]

135. Glycyl-L-asparagine diffusion extracellular to periplasm
   Glycyl-L-asparagine [extracellular space] ⇌ Glycyl-L-asparagine [periplasm]

136. Glycyl-L-asparagine transport via ABC system, periplasmatic
   ATP [cytosol] + Glycyl-L-asparagine [periplasm] + H2O [cytosol] → ADP [cytosol] + Glycyl-L-asparagine [cytosol] + H+ [cytosol] + phosphate [cytosol]

137. Glycyl-L-aspartate diffusion extracellular to periplasm
   Glycyl-L-aspartate [extracellular space] ⇌ Glycyl-L-aspartate [periplasm]

138. Glycyl-L-aspartate transport via ABC system, periplasmatic
   ATP [cytosol] + Glycyl-L-aspartate [periplasm] + H2O [cytosol] → ADP [cytosol] + Glycyl-L-aspartate [cytosol] + H+ [cytosol] + phosphate [cytosol]

139. glycine betaine diffusion extracellular to periplasm
   glycine betaine [extracellular space] ⇌ glycine betaine [periplasm]

140. Glycine betaine transport via ABC system, periplasmatic
   ATP [cytosol] + glycine betaine [periplasm] + H2O [cytosol] → ADP [cytosol] + glycine betaine [cytosol] + H+ [cytosol] + phosphate [cytosol]

141. Glycine betaine transport via proton symport, reversible, periplasmatic
   glycine betaine [periplasm] + H+ [periplasm] ⇌ glycine betaine [cytosol] + H+ [cytosol]

142. Gly-Cys diffusion extracellular to periplasm
   Gly-Cys [extracellular space] ⇌ Gly-Cys [periplasm]

143. Gly-Cys ABC transporter, periplasmatic
   ATP [cytosol] + Gly-Cys [periplasm] + H2O [cytosol] → ADP [cytosol] + Gly-Cys [cytosol] + H+ [cytosol] + phosphate [cytosol]

144. Glycyl-L-glutamine diffusion extracellular to periplasm
   Glycyl-L-glutamine [extracellular space] ⇌ Glycyl-L-glutamine [periplasm]

145. Glycyl-L-glutamine transport via ABC system, periplasmatic
   ATP [cytosol] + Glycyl-L-glutamine [periplasm] + H2O [cytosol] → ADP [cytosol] + Glycyl-L-glutamine [cytosol] + H+ [cytosol] + phosphate [cytosol]

146. Glycyl-L-glutamate diffusion extracellular to periplasm
   Glycyl-L-glutamate [extracellular space] ⇌ Glycyl-L-glutamate [periplasm]

147. Glycyl-L-glutamate transport via ABC system, periplasmatic
   ATP [cytosol] + Glycyl-L-glutamate [periplasm] + H2O [cytosol] → ADP [cytosol] + Glycyl-L-glutamate [cytosol] + H+ [cytosol] + phosphate [cytosol]

148. Glycylleucine diffusion extracellular to periplasm
   Glycylleucine [extracellular space] ⇌ Glycylleucine [periplasm]

149. Transport of Glycylleucine by the Apical Pept1 Amino Acid Transporters, periplasmatic
   Glycylleucine [periplasm] + H+ [periplasm] → Glycylleucine [cytosol] + H+ [cytosol]

150. Glycyl-L-methionine diffusion extracellular to periplasm
   Glycyl-L-methionine [extracellular space] ⇌ Glycyl-L-methionine [periplasm]

151. Glycyl-L-methionine transport via ABC system, periplasmatic
   ATP [cytosol] + Glycyl-L-methionine [periplasm] + H2O [cytosol] → ADP [cytosol] + Glycyl-L-methionine [cytosol] + H+ [cytosol] + phosphate [cytosol]